uracil degradation I (reductive) in an organism or community that the file does not name
Subsystem of GCA_002925905.1 (dienerlab/2026_strain_course), a genome-scale metabolic model of an organism or community that the file does not name. It holds 8 reactions and 5 genes.

1. 5,6-Dihydrouracil amidohydrolase, EC 3.5.2.2
   H2O + Hydrouracil -> H+ + 3-Ureidopropanoate  (cytosol)
   Genes: PRDB01000002_1_272
   KEGG R02269; MetaNetX MNXR97432

2. N-Carbamoyl-beta-alanine amidohydrolase, EC 3.5.1.6
   H2O + 2 H+ + 3-Ureidopropanoate -> CO2 + NH3 + beta-Alanine  (cytosol)
   Genes: PRDB01000001_1_1194 or PRDB01000008_1_199 or PRDB01000010_1_211 or PRDB01000011_1_209
   KEGG R00905; MetaNetX MNXR96347

3. 5,6-Dihydrothymine amidohydrolase, EC 3.5.2.2
   H2O + Dihydrothymine <-> H+ + 3-Ureidoisobutyrate  (cytosol)
   Genes: PRDB01000002_1_272

4. 3-Ureidoisobutyrate amidohydrolase, EC 3.5.1.6
   H2O + 2 H+ + 3-Ureidoisobutyrate -> CO2 + NH3 + 3-Aminoisobutanoate  (cytosol)
   Genes: PRDB01000001_1_1194 or PRDB01000008_1_199 or PRDB01000010_1_211 or PRDB01000011_1_209

5. 3-Ureidoisobutyrate amidohydrolase, EC 3.5.1.6
   H2O + 2 H+ + 3-Ureidoisobutyrate -> CO2 + NH3 + D-3-Amino-isobutanoate  (cytosol)
   Genes: PRDB01000001_1_1194 or PRDB01000008_1_199 or PRDB01000010_1_211 or PRDB01000011_1_209

6. 3-Ureidoisobutyrate amidohydrolase, EC 3.5.1.6
   H2O + 2 H+ + 3-Ureidoisobutyrate -> CO2 + NH3 + L-3-Amino-isobutyrate  (cytosol)
   Genes: PRDB01000001_1_1194 or PRDB01000008_1_199 or PRDB01000010_1_211 or PRDB01000011_1_209

7. 5,6-dihydro-5-fluorouracil amidohydrolase, EC 3.5.2.2
   H2O + 5-Fluorodihydrouracil <-> H+ + 2-Fluoro-3-ureidopropionic acid  (cytosol)
   Genes: PRDB01000002_1_272
   KEGG R08227; MetaNetX MNXR95055

8. alpha-fluoro-beta-ureidopropionic acid amidohydrolase, EC 3.5.1.6
   H2O + 2 H+ + 2-Fluoro-3-ureidopropionic acid -> CO2 + NH3 + alpha-Fluoro-beta-alanine  (cytosol)
   Genes: PRDB01000001_1_1194 or PRDB01000008_1_199 or PRDB01000010_1_211 or PRDB01000011_1_209
   KEGG R08228; MetaNetX MNXR95504